One subsystem of AGORA2 Cutibacterium acnes HL050PA3, a genome-scale metabolic model of Cutibacterium acnes HL050PA3, version 2.01: 13 reactions and 12 genes.

1. 3,4-Dihydroxy-2-butanone-4-phosphate synthase, EC 4.1.99.12
   D-ribulose 5-phosphate(2-) -> 3,4-dihydroxy-2-butanone 4-phosphate + Formate + H+  (cytosol)
   Genes: 765102.3.2266_6.peg

2. riboflavin synthase, EC 2.5.1.9
   4-(1-D-Ribitylamino)-5-aminouracil + 3,4-dihydroxy-2-butanone 4-phosphate -> 6,7-Dimethyl-8-(1-D-ribityl)lumazine + 2 H2O + phosphate  (cytosol)
   Genes: 765102.3.2265_8.peg

3. riboflavin synthase, EC 2.5.1.9
   2 6,7-Dimethyl-8-(1-D-ribityl)lumazine -> 4-(1-D-Ribitylamino)-5-aminouracil + Riboflavin  (cytosol)
   Genes: 765102.3.2267_10.peg

4. Riboflavin Kinase, EC 2.7.1.26
   ATP + Riboflavin -> ADP + FMN + H+  (cytosol)
   Genes: 765102.3.1166_17_19.peg

5. FMN Adenylyltransferase, EC 2.7.7.2
   ATP + FMN + H+ -> FAD + Diphosphate  (cytosol)
   Genes: 765102.3.1166_17_19.peg

6. diaminohydroxyphosphoribosylaminopryrimidine deaminase (25drapp), EC 3.5.4.26
   2,5-Diamino-6-(ribosylamino)-4-(3H)-pyrimidinone 5-phosphate + H2O + H+ -> 5-Amino-6-(5-phosphoribosylamino)uracil + Ammonium  (cytosol)
   Genes: 765102.3.2268_2_5.peg

7. 5-amino-6-(5-phosphoribosylamino)uracil reductase, EC 1.1.1.193
   5-Amino-6-(5-phosphoribosylamino)uracil + H+ + NADPH -> 5-Amino-6-(5-phosphoribitylamino)uracil + NADP+  (cytosol)
   Genes: 765102.3.2268_2_5.peg

8. pyrimidine phosphatase, EC 3.1.3.-
   5-Amino-6-(5-phosphoribitylamino)uracil + H2O -> 4-(1-D-Ribitylamino)-5-aminouracil + phosphate  (cytosol)

9. Ferroxidase, EC 1.16.3.1
   4 Fe2+ + 4 H+ + O2 -> 4 Fe3+ + 2 H2O  (cytosol)
   Genes: HMPREF9600_RS06565

10. GTP cyclohydrolase II, EC 3.5.4.25
   GTP + 3 H2O -> 2,5-Diamino-6-hydroxy-4-(5-phosphoribosylamino)-pyrimidine + Formate + 2 H+ + Diphosphate  (cytosol)
   Genes: 765102.3.2266_6.peg

11. diaminohydroxyphosphoribosylaminopyrimidine deaminase, EC 3.5.4.26
   2,5-Diamino-6-hydroxy-4-(5-phosphoribosylamino)-pyrimidine + H2O + H+ -> 5-Amino-6-(5-phosphoribosylamino)uracil + Ammonium  (cytosol)
   Genes: (WP_002518206.1 or HMPREF9600_RS00570) and HMPREF9600_RS00570

12. GTP diphosphokinase, EC 2.7.6.5
   ATP + GTP -> AMP + Guanosine 3-diphosphate 5-triphosphate + H+  (cytosol)
   Genes: HMPREF9600_RS02135 or WP_002524954.1

13. 5-Nucleotidase (dTMP), EC 3.1.3.35, 3.1.3.5, 3.1.3.89
   H2O + NMN -> phosphate + N-Ribosylnicotinamide  (cytosol)
   Genes: HMPREF9600_RS06755 or HMPREF9600_RS06760

Subsystem: Vitamin B2 metabolism